# Biosynthesis of amino acids - Pectobacterium atrosepticum JG10-08
KEGG pathway patr01230
Organism: Pectobacterium atrosepticum JG10-08 (Prokaryotes > Bacteria > Enterobacteria > Pectobacterium)
Projected from a reference pathway through KEGG orthologs, so not all of it need apply to this organism.
Class: Pathway map

[Valine/isoleucine biosynthesis, pyruvate => valine / 2-oxobutanoate => isoleucine (module M00019, complete in this genome)]
(1) Pyruvate => (S)-2-Acetolactate. (S)-2-Acetolactate + CO2 <=> 2 Pyruvate (R00226, EC 2.2.1.6). Catalysed by acetolactate synthase I/II/III large subunit: EV46_03225, EV46_07220, EV46_18770, EV46_18870, EV46_21095; acetolactate synthase I/III small subunit: ilvH (EV46_18765), EV46_18875; acetolactate synthase II small subunit: ilvM (EV46_21090).
(2) (S)-2-Acetolactate <=> 3-Hydroxy-3-methyl-2-oxobutanoic acid (R05071, EC 1.1.1.86). Catalysed by ketol-acid reductoisomerase: EV46_21055.
(3) 3-Hydroxy-3-methyl-2-oxobutanoic acid => (R)-2,3-Dihydroxy-3-methylbutanoate. (R)-2,3-Dihydroxy-3-methylbutanoate + NADP+ <=> 3-Hydroxy-3-methyl-2-oxobutanoic acid + NADPH + H+ (R04440, EC 1.1.1.86). Catalysed by ketol-acid reductoisomerase: EV46_21055.
- Alternative to steps 2-3: (S)-2-Acetolactate => (R)-2,3-Dihydroxy-3-methylbutanoate. (R)-2,3-Dihydroxy-3-methylbutanoate + NADP+ <=> (S)-2-Acetolactate + NADPH + H+ (R04439, EC 1.1.1.86). Catalysed by ketol-acid reductoisomerase: EV46_21055.
(4) (R)-2,3-Dihydroxy-3-methylbutanoate => 3-Methyl-2-oxobutanoic acid. (R)-2,3-Dihydroxy-3-methylbutanoate <=> 3-Methyl-2-oxobutanoic acid + H2O (R04441, EC 4.2.1.9). Catalysed by dihydroxy-acid dehydratase: EV46_21080.
(5) 3-Methyl-2-oxobutanoic acid <=> L-Valine. L-Valine + 2-Oxoglutarate <=> 3-Methyl-2-oxobutanoic acid + L-Glutamate (R01214, EC 2.6.1.42). Catalysed by branched-chain amino acid aminotransferase: EV46_14690, EV46_21085.
(6) New starting compound: 2-Oxobutanoate => (S)-2-Aceto-2-hydroxybutanoate. Pyruvate + 2-Oxobutanoate <=> (S)-2-Aceto-2-hydroxybutanoate + CO2 (R08648, EC 2.2.1.6). Catalysed by acetolactate synthase I/II/III large subunit: EV46_03225, EV46_07220, EV46_18770, EV46_18870, EV46_21095; acetolactate synthase I/III small subunit: ilvH, EV46_18875; acetolactate synthase II small subunit: ilvM.
(7) (S)-2-Aceto-2-hydroxybutanoate <=> (R)-3-Hydroxy-3-methyl-2-oxopentanoate (R05069, EC 1.1.1.86). Catalysed by ketol-acid reductoisomerase: EV46_21055.
(8) (R)-3-Hydroxy-3-methyl-2-oxopentanoate => (R)-2,3-Dihydroxy-3-methylpentanoate. (R)-2,3-Dihydroxy-3-methylpentanoate + NADP+ <=> (R)-3-Hydroxy-3-methyl-2-oxopentanoate + NADPH + H+ (R05068, EC 1.1.1.86). Catalysed by ketol-acid reductoisomerase: EV46_21055.
(9) (R)-2,3-Dihydroxy-3-methylpentanoate => (S)-3-Methyl-2-oxopentanoic acid. (R)-2,3-Dihydroxy-3-methylpentanoate <=> (S)-3-Methyl-2-oxopentanoic acid + H2O (R05070, EC 4.2.1.9). Catalysed by dihydroxy-acid dehydratase: EV46_21080.
(10) (S)-3-Methyl-2-oxopentanoic acid <=> L-Isoleucine. L-Isoleucine + 2-Oxoglutarate <=> (S)-3-Methyl-2-oxopentanoic acid + L-Glutamate (R02199, EC 2.6.1.42). Catalysed by branched-chain amino acid aminotransferase: EV46_14690, EV46_21085.

[Lysine biosynthesis, succinyl-DAP pathway, aspartate => lysine (module M00016, complete in this genome)]
(1) L-Aspartate => 4-Phospho-L-aspartate. ATP + L-Aspartate <=> ADP + 4-Phospho-L-aspartate (R00480, EC 2.7.2.4). Catalysed by aspartate kinase: EV46_19530; bifunctional aspartokinase / homoserine dehydrogenase 1: thrA (EV46_19080); bifunctional aspartokinase / homoserine dehydrogenase 2: metL (EV46_21240).
(2) 4-Phospho-L-aspartate => L-Aspartate 4-semialdehyde. L-Aspartate 4-semialdehyde + Orthophosphate + NADP+ <=> 4-Phospho-L-aspartate + NADPH + H+ (R02291, EC 1.2.1.11). Catalysed by aspartate-semialdehyde dehydrogenase: EV46_20690.
(3) L-Aspartate 4-semialdehyde => (2S,4S)-4-Hydroxy-2,3,4,5-tetrahydrodipicolinate. L-Aspartate 4-semialdehyde + Pyruvate <=> (2S,4S)-4-Hydroxy-2,3,4,5-tetrahydrodipicolinate + H2O (R10147, EC 4.3.3.7). Catalysed by 4-hydroxy-tetrahydrodipicolinate synthase: EV46_05130, EV46_06345, EV46_18450, EV46_22050.
(4) (2S,4S)-4-Hydroxy-2,3,4,5-tetrahydrodipicolinate => 2,3,4,5-Tetrahydrodipicolinate. 2,3,4,5-Tetrahydrodipicolinate + NAD+ + H2O <=> (2S,4S)-4-Hydroxy-2,3,4,5-tetrahydrodipicolinate + NADH + H+ (R04198, EC 1.17.1.8). Catalysed by 4-hydroxy-tetrahydrodipicolinate reductase: EV46_18985. Alternatively: 2,3,4,5-Tetrahydrodipicolinate + NADP+ + H2O <=> (2S,4S)-4-Hydroxy-2,3,4,5-tetrahydrodipicolinate + NADPH + H+ (R04199, EC 1.17.1.8). Catalysed by 4-hydroxy-tetrahydrodipicolinate reductase: EV46_18985.
(5) 2,3,4,5-Tetrahydrodipicolinate => N-Succinyl-2-L-amino-6-oxoheptanedioate. Succinyl-CoA + 2,3,4,5-Tetrahydrodipicolinate + H2O <=> CoA + N-Succinyl-2-L-amino-6-oxoheptanedioate (R04365, EC 2.3.1.117). Catalysed by 2,3,4,5-tetrahydropyridine-2,6-dicarboxylate N-succinyltransferase: dapD (EV46_05260).
(6) N-Succinyl-2-L-amino-6-oxoheptanedioate => N-Succinyl-LL-2,6-diaminoheptanedioate. N-Succinyl-LL-2,6-diaminoheptanedioate + 2-Oxoglutarate <=> N-Succinyl-2-L-amino-6-oxoheptanedioate + L-Glutamate (R04475, EC 2.6.1.17). Catalysed by acetylornithine/N-succinyldiaminopimelate aminotransferase: argD (EV46_20225).
(7) N-Succinyl-LL-2,6-diaminoheptanedioate => LL-2,6-Diaminoheptanedioate. N-Succinyl-LL-2,6-diaminoheptanedioate + H2O <=> Succinate + LL-2,6-Diaminoheptanedioate (R02734, EC 3.5.1.18). Catalysed by succinyl-diaminopimelate desuccinylase: EV46_06495.
(8) LL-2,6-Diaminoheptanedioate <=> meso-2,6-Diaminoheptanedioate (R02735, EC 5.1.1.7). Catalysed by diaminopimelate epimerase: dapF (EV46_20840).
(9) meso-2,6-Diaminoheptanedioate => L-Lysine. meso-2,6-Diaminoheptanedioate <=> L-Lysine + CO2 (R00451, EC 4.1.1.20). Catalysed by diaminopimelate decarboxylase: EV46_18130, EV46_20475.

[Methionine biosynthesis, aspartate => homoserine => methionine (module M00017, complete in this genome)]
(1) L-Aspartate => 4-Phospho-L-aspartate. Reaction R00480 (EV46_19530, thrA, metL), as in step 1 of module M00016.
(2) 4-Phospho-L-aspartate => L-Aspartate 4-semialdehyde. Reaction R02291 (EV46_20690), as in step 2 of module M00016.
(3) L-Aspartate 4-semialdehyde => L-Homoserine. L-Homoserine + NAD+ <=> L-Aspartate 4-semialdehyde + NADH + H+ (R01773, EC 1.1.1.3). Catalysed by bifunctional aspartokinase / homoserine dehydrogenase 1: thrA; bifunctional aspartokinase / homoserine dehydrogenase 2: metL. Alternatively: L-Homoserine + NADP+ <=> L-Aspartate 4-semialdehyde + NADPH + H+ (R01775, EC 1.1.1.3). Catalysed by bifunctional aspartokinase / homoserine dehydrogenase 1: thrA; bifunctional aspartokinase / homoserine dehydrogenase 2: metL.
(4) L-Homoserine => O-Succinyl-L-homoserine. Succinyl-CoA + L-Homoserine <=> CoA + O-Succinyl-L-homoserine (R01777, EC 2.3.1.46). Catalysed by homoserine O-acetyltransferase/O-succinyltransferase: EV46_02070; homoserine O-succinyltransferase/O-acetyltransferase: EV46_19830.
(5) O-Succinyl-L-homoserine => L-Cystathionine. O-Succinyl-L-homoserine + L-Cysteine <=> L-Cystathionine + Succinate (R03260, EC 2.5.1.48). Catalysed by cystathionine gamma-synthase: EV46_21245.
(6) From the product of step 3: L-Homoserine => O-Phospho-L-homoserine. ATP + L-Homoserine <=> ADP + O-Phospho-L-homoserine (R01771, EC 2.7.1.39). Catalysed by homoserine kinase: EV46_19075.
(7) O-Phospho-L-homoserine => L-Cystathionine. Reaction R13363. No gene is listed for this step.
(8) L-Cystathionine => L-Homocysteine. L-Cystathionine + H2O <=> L-Homocysteine + Ammonia + Pyruvate (R01286, EC 4.4.1.13). Catalysed by cysteine-S-conjugate beta-lyase: EV46_01895.
(9) L-Homocysteine => L-Methionine. 5-Methyltetrahydrofolate + L-Homocysteine <=> Tetrahydrofolate + L-Methionine (R00946, EC 2.1.1.13). Catalysed by 5-methyltetrahydrofolate--homocysteine methyltransferase: metH (EV46_19555). Alternatively: 5-Methyltetrahydropteroyltri-L-glutamate + L-Homocysteine <=> Tetrahydropteroyltri-L-glutamate + L-Methionine (R04405, EC 2.1.1.14). Catalysed by 5-methyltetrahydropteroyltriglutamate--homocysteine methyltransferase: EV46_00940, EV46_15475.

[Histidine biosynthesis, PRPP => histidine (module M00026, complete in this genome)]
(1) 5-Phospho-alpha-D-ribose 1-diphosphate => 1-(5-Phospho-D-ribosyl)-ATP. 1-(5-Phospho-D-ribosyl)-ATP + Diphosphate <=> ATP + 5-Phospho-alpha-D-ribose 1-diphosphate (R01071, EC 2.4.2.17). Catalysed by ATP phosphoribosyltransferase: hisG (EV46_12475).
(2) 1-(5-Phospho-D-ribosyl)-ATP => Phosphoribosyl-AMP. 1-(5-Phospho-D-ribosyl)-ATP + H2O <=> Phosphoribosyl-AMP + Diphosphate (R04035, EC 3.6.1.31). Catalysed by phosphoribosyl-AMP cyclohydrolase / phosphoribosyl-ATP pyrophosphohydrolase: EV46_12510.
(3) Phosphoribosyl-AMP => 5-(5-Phospho-D-ribosylaminoformimino)-1-(5-phosphoribosyl)-imidazole-4-carboxamide. Phosphoribosyl-AMP + H2O <=> 5-(5-Phospho-D-ribosylaminoformimino)-1-(5-phosphoribosyl)-imidazole-4-carboxamide (R04037, EC 3.5.4.19). Catalysed by phosphoribosyl-AMP cyclohydrolase / phosphoribosyl-ATP pyrophosphohydrolase: EV46_12510.
(4) 5-(5-Phospho-D-ribosylaminoformimino)-1-(5-phosphoribosyl)-imidazole-4-carboxamide <=> N-(5'-Phospho-D-1'-ribulosylformimino)-5-amino-1-(5''-phospho-D-ribosyl)-4-imidazolecarboxamide (R04640, EC 5.3.1.16). Catalysed by phosphoribosylformimino-5-aminoimidazole carboxamide ribotide isomerase: EV46_12500.
(5) N-(5'-Phospho-D-1'-ribulosylformimino)-5-amino-1-(5''-phospho-D-ribosyl)-4-imidazolecarboxamide => D-erythro-1-(Imidazol-4-yl)glycerol 3-phosphate. N-(5'-Phospho-D-1'-ribulosylformimino)-5-amino-1-(5''-phospho-D-ribosyl)-4-imidazolecarboxamide + L-Glutamine <=> D-erythro-1-(Imidazol-4-yl)glycerol 3-phosphate + 1-(5'-Phosphoribosyl)-5-amino-4-imidazolecarboxamide + L-Glutamate (R04558, EC 4.3.2.10). Catalysed by imidazole glycerol-phosphate synthase subunit HisF: EV46_12505; imidazole glycerol-phosphate synthase subunit HisH: hisH (EV46_12495).
(6) D-erythro-1-(Imidazol-4-yl)glycerol 3-phosphate => 3-(Imidazol-4-yl)-2-oxopropyl phosphate. D-erythro-1-(Imidazol-4-yl)glycerol 3-phosphate <=> 3-(Imidazol-4-yl)-2-oxopropyl phosphate + H2O (R03457, EC 4.2.1.19). Catalysed by imidazoleglycerol-phosphate dehydratase / histidinol-phosphatase: EV46_12490.
(7) 3-(Imidazol-4-yl)-2-oxopropyl phosphate => L-Histidinol phosphate. L-Histidinol phosphate + 2-Oxoglutarate <=> 3-(Imidazol-4-yl)-2-oxopropyl phosphate + L-Glutamate (R03243, EC 2.6.1.9). Catalysed by histidinol-phosphate aminotransferase: EV46_10805, EV46_12485.
(8) L-Histidinol phosphate => L-Histidinol. L-Histidinol phosphate + H2O <=> L-Histidinol + Orthophosphate (R03013, EC 3.1.3.15). Catalysed by imidazoleglycerol-phosphate dehydratase / histidinol-phosphatase: EV46_12490; histidinol-phosphatase: EV46_10370.
(9) L-Histidinol => L-Histidinal. L-Histidinol + NAD+ <=> L-Histidinal + NADH + H+ (R03012, EC 1.1.1.23). Catalysed by histidinol dehydrogenase: hisD (EV46_12480).
(10) L-Histidinal => L-Histidine. L-Histidinal + H2O + NAD+ <=> L-Histidine + NADH + H+ (R01163, EC 1.1.1.23). Catalysed by histidinol dehydrogenase: hisD.

[Shikimate pathway, phosphoenolpyruvate + erythrose-4P => chorismate (module M00022, complete in this genome)]
(1) Phosphoenolpyruvate + D-Erythrose 4-phosphate => 2-Dehydro-3-deoxy-D-arabino-heptonate 7-phosphate. Phosphoenolpyruvate + D-Erythrose 4-phosphate + H2O <=> 2-Dehydro-3-deoxy-D-arabino-heptonate 7-phosphate + Orthophosphate (R01826, EC 2.5.1.54). Catalysed by 3-deoxy-7-phosphoheptulonate synthase: EV46_06990, EV46_08860, EV46_16680.
(2) 2-Dehydro-3-deoxy-D-arabino-heptonate 7-phosphate => 3-Dehydroquinate. 2-Dehydro-3-deoxy-D-arabino-heptonate 7-phosphate <=> 3-Dehydroquinate + Orthophosphate (R03083, EC 4.2.3.4). Catalysed by 3-dehydroquinate synthase: aroB (EV46_20365).
(3) 3-Dehydroquinate => 3-Dehydroshikimate. 3-Dehydroquinate <=> 3-Dehydroshikimate + H2O (R03084, EC 4.2.1.10). Catalysed by 3-dehydroquinate dehydratase II: EV46_01445.
(4) 3-Dehydroshikimate => Shikimate. Shikimate + NADP+ <=> 3-Dehydroshikimate + NADPH + H+ (R02413, EC 1.1.1.25). Catalysed by shikimate dehydrogenase: EV46_19870.
(5) Shikimate => Shikimate 3-phosphate. ATP + Shikimate <=> ADP + Shikimate 3-phosphate (R02412, EC 2.7.1.71). Catalysed by shikimate kinase: EV46_05560, aroK (EV46_20370).
(6) Shikimate 3-phosphate => 5-O-(1-Carboxyvinyl)-3-phosphoshikimate. Phosphoenolpyruvate + Shikimate 3-phosphate <=> Orthophosphate + 5-O-(1-Carboxyvinyl)-3-phosphoshikimate (R03460, EC 2.5.1.19). Catalysed by 3-phosphoshikimate 1-carboxyvinyltransferase: EV46_12535.
(7) 5-O-(1-Carboxyvinyl)-3-phosphoshikimate => Chorismate. 5-O-(1-Carboxyvinyl)-3-phosphoshikimate <=> Chorismate + Orthophosphate (R01714, EC 4.2.3.5). Catalysed by chorismate synthase: EV46_15175.

[Tryptophan biosynthesis, chorismate => tryptophan (module M00023, complete in this genome)]
(1) Chorismate => Anthranilate. Chorismate + Ammonia <=> Anthranilate + Pyruvate + H2O (R00985, EC 4.1.3.27). Catalysed by anthranilate synthase component I: EV46_11030; anthranilate synthase component II: EV46_11035. Alternatively: Chorismate + L-Glutamine <=> Anthranilate + Pyruvate + L-Glutamate (R00986, EC 4.1.3.27). Catalysed by anthranilate synthase component I: EV46_11030; anthranilate synthase component II: EV46_11035.
(2) Anthranilate => N-(5-Phospho-D-ribosyl)anthranilate. N-(5-Phospho-D-ribosyl)anthranilate + Diphosphate <=> Anthranilate + 5-Phospho-alpha-D-ribose 1-diphosphate (R01073, EC 2.4.2.18). Catalysed by anthranilate phosphoribosyltransferase: EV46_11040.
(3) N-(5-Phospho-D-ribosyl)anthranilate <=> 1-(2-Carboxyphenylamino)-1-deoxy-D-ribulose 5-phosphate (R03509, EC 5.3.1.24). Catalysed by indole-3-glycerol phosphate synthase / phosphoribosylanthranilate isomerase: EV46_11045.
(4) 1-(2-Carboxyphenylamino)-1-deoxy-D-ribulose 5-phosphate => Indoleglycerol phosphate. 1-(2-Carboxyphenylamino)-1-deoxy-D-ribulose 5-phosphate <=> Indoleglycerol phosphate + CO2 + H2O (R03508, EC 4.1.1.48). Catalysed by indole-3-glycerol phosphate synthase / phosphoribosylanthranilate isomerase: EV46_11045.
(5) Indoleglycerol phosphate => L-Tryptophan. L-Serine + Indoleglycerol phosphate <=> L-Tryptophan + D-Glyceraldehyde 3-phosphate + H2O (R02722, EC 4.2.1.20). Catalysed by tryptophan synthase alpha chain: EV46_11055; tryptophan synthase beta chain: EV46_11050.

[Glycolysis, core module involving three-carbon compounds (module M00002, complete in this genome)]
(1) Glycerone phosphate <=> D-Glyceraldehyde 3-phosphate. D-Glyceraldehyde 3-phosphate <=> Glycerone phosphate (R01015, EC 5.3.1.1). Catalysed by triosephosphate isomerase (TIM): EV46_03985, EV46_21345.
(2) D-Glyceraldehyde 3-phosphate <=> 3-Phospho-D-glyceroyl phosphate. D-Glyceraldehyde 3-phosphate + Orthophosphate + NAD+ <=> 3-Phospho-D-glyceroyl phosphate + NADH + H+ (R01061, EC 1.2.1.12). Catalysed by glyceraldehyde 3-phosphate dehydrogenase (phosphorylating): EV46_11280.
(3) 3-Phospho-D-glyceroyl phosphate <=> 3-Phospho-D-glycerate. ATP + 3-Phospho-D-glycerate <=> ADP + 3-Phospho-D-glyceroyl phosphate (R01512, EC 2.7.2.3). Catalysed by phosphoglycerate kinase: EV46_19185.
(4) 3-Phospho-D-glycerate <=> 2-Phospho-D-glycerate. 2-Phospho-D-glycerate <=> 3-Phospho-D-glycerate (R01518, EC 5.4.2.11). Catalysed by 2,3-bisphosphoglycerate-dependent phosphoglycerate mutase: gpmA (EV46_06995); 2,3-bisphosphoglycerate-dependent phosphoglycerate mutase: EV46_19110.
(5) 2-Phospho-D-glycerate <=> Phosphoenolpyruvate. 2-Phospho-D-glycerate <=> Phosphoenolpyruvate + H2O (R00658, EC 4.2.1.11). Catalysed by enolase 1/2/3: eno (EV46_17695).
(6) Phosphoenolpyruvate => Pyruvate. ATP + Pyruvate <=> ADP + Phosphoenolpyruvate (R00200, EC 2.7.1.40). Catalysed by pyruvate kinase: EV46_08950, EV46_11950.

[Ornithine biosynthesis, glutamate => ornithine (module M00028, complete in this genome)]
(1) L-Glutamate => N-Acetyl-L-glutamate. Acetyl-CoA + L-Glutamate <=> CoA + N-Acetyl-L-glutamate (R00259, EC 2.3.1.1). Catalysed by amino-acid N-acetyltransferase: EV46_05100.
(2) N-Acetyl-L-glutamate => N-Acetyl-L-glutamate 5-phosphate. ATP + N-Acetyl-L-glutamate <=> ADP + N-Acetyl-L-glutamate 5-phosphate (R02649, EC 2.7.2.8). Catalysed by acetylglutamate kinase: EV46_01005.
(3) N-Acetyl-L-glutamate 5-phosphate => N-Acetyl-L-glutamate 5-semialdehyde. N-Acetyl-L-glutamate 5-semialdehyde + Orthophosphate + NADP+ <=> N-Acetyl-L-glutamate 5-phosphate + NADPH + H+ (R03443, EC 1.2.1.38). Catalysed by N-acetyl-gamma-glutamyl-phosphate reductase: EV46_01000.
(4) N-Acetyl-L-glutamate 5-semialdehyde => N-Acetylornithine. N-Acetylornithine + 2-Oxoglutarate <=> N-Acetyl-L-glutamate 5-semialdehyde + L-Glutamate (R02283, EC 2.6.1.11). Catalysed by acetylornithine/N-succinyldiaminopimelate aminotransferase: argD.
(5) N-Acetylornithine => L-Ornithine. N-Acetylornithine + H2O <=> Acetate + L-Ornithine (R00669, EC 3.5.1.16). Catalysed by acetylornithine deacetylase: EV46_00995.

[Pentose phosphate pathway, non-oxidative phase, fructose-6P => ribose-5P (module M00007, complete in this genome)]
(1) D-Fructose 6-phosphate + D-Glyceraldehyde 3-phosphate <=> D-Erythrose 4-phosphate + D-Xylulose 5-phosphate (R01067, EC 2.2.1.1). Catalysed by transketolase: EV46_03955, EV46_09370, EV46_09375, EV46_19195.
(2) D-Erythrose 4-phosphate + D-Fructose 6-phosphate <=> Sedoheptulose 7-phosphate + D-Glyceraldehyde 3-phosphate. Sedoheptulose 7-phosphate + D-Glyceraldehyde 3-phosphate <=> D-Erythrose 4-phosphate + D-Fructose 6-phosphate (R08575, EC 2.2.1.2). Catalysed by transaldolase: EV46_03960, EV46_19060.
(3) Sedoheptulose 7-phosphate + D-Glyceraldehyde 3-phosphate <=> D-Ribose 5-phosphate + D-Xylulose 5-phosphate (R01641, EC 2.2.1.1). Catalysed by transketolase: EV46_03955, EV46_09370, EV46_09375, EV46_19195.
(4) D-Xylulose 5-phosphate <=> D-Ribulose 5-phosphate. D-Ribulose 5-phosphate <=> D-Xylulose 5-phosphate (R01529, EC 5.1.3.1). Catalysed by ribulose-phosphate 3-epimerase: EV46_20350.
(5) D-Ribulose 5-phosphate <=> D-Ribose 5-phosphate. D-Ribose 5-phosphate <=> D-Ribulose 5-phosphate (R01056, EC 5.3.1.6). Catalysed by ribose 5-phosphate isomerase A: EV46_19155; ribose 5-phosphate isomerase B: EV46_03965.

[Serine biosynthesis, glycerate-3P => serine (module M00020, complete in this genome)]
(1) 3-Phospho-D-glycerate <=> 3-Phosphonooxypyruvate. 3-Phospho-D-glycerate + NAD+ <=> 3-Phosphonooxypyruvate + NADH + H+ (R01513, EC 1.1.1.95). Catalysed by D-3-phosphoglycerate dehydrogenase / 2-oxoglutarate reductase: EV46_19150.
(2) 3-Phosphonooxypyruvate <=> O-Phospho-L-serine. O-Phospho-L-serine + 2-Oxoglutarate <=> 3-Phosphonooxypyruvate + L-Glutamate (R04173, EC 2.6.1.52). Catalysed by phosphoserine aminotransferase: EV46_12540.
(3) O-Phospho-L-serine => L-Serine. O-Phospho-L-serine + H2O <=> L-Serine + Orthophosphate (R00582, EC 3.1.3.3). Catalysed by phosphoserine phosphatase: serB (EV46_02415).

[Phenylalanine biosynthesis, chorismate => phenylpyruvate => phenylalanine (module M00024, complete in this genome)]
(1) Chorismate <=> Prephenate (R01715, EC 5.4.99.5). Catalysed by chorismate mutase: EV46_07335; chorismate mutase / prephenate dehydratase: pheA (EV46_16670); chorismate mutase / prephenate dehydrogenase: tyrA (EV46_16675).
(2) Prephenate => Phenylpyruvate. Prephenate <=> Phenylpyruvate + H2O + CO2 (R01373, EC 4.2.1.51). Catalysed by chorismate mutase / prephenate dehydratase: pheA.
(3) Phenylpyruvate => L-Phenylalanine. L-Phenylalanine + 2-Oxoglutarate <=> Phenylpyruvate + L-Glutamate (R00694, EC 2.6.1.1, 2.6.1.57, 2.6.1.9). Catalysed by aspartate aminotransferase: EV46_22325; aspartate aminotransferase: EV46_12280; histidinol-phosphate aminotransferase: EV46_10805, EV46_12485; aromatic-amino-acid transaminase: EV46_18220.

[Tyrosine biosynthesis, chorismate => HPP => tyrosine (module M00025, complete in this genome)]
(1) Chorismate => Prephenate. Reaction R01715 (EV46_07335, pheA, tyrA), as in step 1 of module M00024.
(2) Prephenate => 3-(4-Hydroxyphenyl)pyruvate. Prephenate + NAD+ <=> 3-(4-Hydroxyphenyl)pyruvate + CO2 + NADH + H+ (R01728, EC 1.3.1.12). Catalysed by chorismate mutase / prephenate dehydrogenase: tyrA.
(3) 3-(4-Hydroxyphenyl)pyruvate => L-Tyrosine. L-Tyrosine + 2-Oxoglutarate <=> 3-(4-Hydroxyphenyl)pyruvate + L-Glutamate (R00734, EC 2.6.1.1, 2.6.1.57, 2.6.1.9). Catalysed by aspartate aminotransferase: EV46_22325; aspartate aminotransferase: EV46_12280; histidinol-phosphate aminotransferase: EV46_10805, EV46_12485; aromatic-amino-acid transaminase: EV46_18220.

[Citrate cycle, first carbon oxidation, oxaloacetate => 2-oxoglutarate (module M00010, complete in this genome)]
(1) Oxaloacetate + Acetyl-CoA => Citrate. Citrate + CoA <=> Acetyl-CoA + H2O + Oxaloacetate (R00351, EC 2.3.3.1). Catalysed by citrate synthase: gltA (EV46_06855), gltA (EV46_20510).
(2) Citrate => Isocitrate. Citrate <=> cis-Aconitate + H2O (R01325, EC 4.2.1.3). Catalysed by aconitate hydratase 2 / 2-methylisocitrate dehydratase: EV46_18525; aconitate hydratase A / 2-methylisocitrate dehydratase: EV46_09330. Then: Isocitrate <=> cis-Aconitate + H2O (R01900, EC 4.2.1.3). Catalysed by aconitate hydratase 2 / 2-methylisocitrate dehydratase: EV46_18525; aconitate hydratase A / 2-methylisocitrate dehydratase: EV46_09330. Alternatively: Citrate <=> Isocitrate (R01324, EC 4.2.1.3). Catalysed by aconitate hydratase 2 / 2-methylisocitrate dehydratase: EV46_18525; aconitate hydratase A / 2-methylisocitrate dehydratase: EV46_09330.
(3) Isocitrate => 2-Oxoglutarate. Isocitrate + NADP+ <=> Oxalosuccinate + NADPH + H+ (R01899, EC 1.1.1.42). Catalysed by isocitrate dehydrogenase: EV46_11750. Then: Oxalosuccinate <=> 2-Oxoglutarate + CO2 (R00268, EC 1.1.1.42). Catalysed by isocitrate dehydrogenase: EV46_11750. Alternatively: Isocitrate + NADP+ <=> 2-Oxoglutarate + CO2 + NADPH + H+ (R00267, EC 1.1.1.42). Catalysed by isocitrate dehydrogenase: EV46_11750.

[Proline biosynthesis, glutamate => proline (module M00015, complete in this genome)]
(1) L-Glutamate => L-Glutamyl 5-phosphate. ATP + L-Glutamate <=> ADP + L-Glutamyl 5-phosphate (R00239, EC 2.7.2.11). Catalysed by glutamate 5-kinase: EV46_17140.
(2) L-Glutamyl 5-phosphate => L-Glutamate 5-semialdehyde. L-Glutamate 5-semialdehyde + Orthophosphate + NADP+ <=> L-Glutamyl 5-phosphate + NADPH + H+ (R03313, EC 1.2.1.41). Catalysed by glutamate-5-semialdehyde dehydrogenase: EV46_17135.
(3) L-Glutamate 5-semialdehyde => (S)-1-Pyrroline-5-carboxylate. L-Glutamate 5-semialdehyde <=> (S)-1-Pyrroline-5-carboxylate + H2O (R03314). Non-enzymatic.
(4) (S)-1-Pyrroline-5-carboxylate => L-Proline. L-Proline + NADP+ <=> (S)-1-Pyrroline-5-carboxylate + NADPH + H+ (R01251, EC 1.5.1.2). Catalysed by pyrroline-5-carboxylate reductase: EV46_18010.

[Arginine biosynthesis, ornithine => arginine (module M00844, complete in this genome)]
(1) Carbamoyl phosphate + L-Ornithine => L-Citrulline. Carbamoyl phosphate + L-Ornithine <=> Orthophosphate + L-Citrulline (R01398, EC 2.1.3.3). Catalysed by ornithine carbamoyltransferase: EV46_02045.
(2) L-Citrulline + L-Aspartate => N-(L-Arginino)succinate. ATP + L-Citrulline + L-Aspartate <=> AMP + Diphosphate + N-(L-Arginino)succinate (R01954, EC 6.3.4.5). Catalysed by argininosuccinate synthase: EV46_00530.
(3) N-(L-Arginino)succinate => L-Arginine + Fumarate. N-(L-Arginino)succinate <=> Fumarate + L-Arginine (R01086, EC 4.3.2.1). Catalysed by argininosuccinate lyase: EV46_01010.

[Cysteine biosynthesis, serine => cysteine (module M00021, complete in this genome)]
(1) L-Serine => O-Acetyl-L-serine. L-Serine + Acetyl-CoA <=> O-Acetyl-L-serine + CoA (R00586, EC 2.3.1.30). Catalysed by serine O-acetyltransferase: cysE (EV46_00905).
(2) O-Acetyl-L-serine + Hydrogen sulfide => L-Cysteine. O-Acetyl-L-serine + Hydrogen sulfide <=> L-Cysteine + Acetate (R00897, EC 2.5.1.47). Catalysed by cysteine synthase: EV46_04120, EV46_05825.

[Isoleucine biosynthesis, pyruvate => 2-oxobutanoate (module M00535, partly present)]
(1) Pyruvate => (R)-2-Methylmalate. Reaction R07399. No gene is listed for this step.
(2) (R)-2-Methylmalate => 2-Methylmaleate. (R)-2-Methylmalate <=> 2-Methylmaleate + H2O (R03896, EC 4.2.1.35). Catalysed by 3-isopropylmalate/(R)-2-methylmalate dehydratase large subunit: EV46_18790; 3-isopropylmalate/(R)-2-methylmalate dehydratase small subunit: leuD (EV46_18795).
(3) 2-Methylmaleate => D-erythro-3-Methylmalate. 2-Methylmaleate + H2O <=> D-erythro-3-Methylmalate (R03898, EC 4.2.1.35). Catalysed by 3-isopropylmalate/(R)-2-methylmalate dehydratase large subunit: EV46_18790; 3-isopropylmalate/(R)-2-methylmalate dehydratase small subunit: leuD.
(4) D-erythro-3-Methylmalate => 2-Oxobutanoate. 2-Oxobutanoate + CO2 + NADH + H+ <=> D-erythro-3-Methylmalate + NAD+ (R00994, EC 1.1.1.85). Catalysed by 3-isopropylmalate dehydrogenase: EV46_18785.

[Cysteine biosynthesis, methionine => cysteine (module M00609, partly present)]
(1) L-Methionine => S-Adenosyl-L-methionine. Orthophosphate + Diphosphate + S-Adenosyl-L-methionine <=> ATP + L-Methionine + H2O (R00177, EC 2.5.1.6). Catalysed by S-adenosylmethionine synthetase: EV46_19225.
(2) S-Adenosyl-L-methionine => S-Adenosyl-L-homocysteine. Reaction R10404. No gene is listed for this step.
(3) S-Adenosyl-L-homocysteine => S-Ribosyl-L-homocysteine. S-Adenosyl-L-homocysteine + H2O <=> S-Ribosyl-L-homocysteine + Adenine (R00194, EC 3.2.2.9). Catalysed by adenosylhomocysteine nucleosidase: EV46_16405.
(4) S-Ribosyl-L-homocysteine => L-Homocysteine. S-Ribosyl-L-homocysteine <=> (S)-4,5-Dihydroxypentane-2,3-dione + L-Homocysteine (R01291, EC 4.4.1.21). Catalysed by S-ribosylhomocysteine lyase: EV46_16730.
(5) L-Homocysteine => L-Cystathionine. Reaction R10305. No gene is listed for this step.
(6) L-Cystathionine => L-Cysteine. Reaction R01001. No gene is listed for this step.

[Formaldehyde assimilation, ribulose monophosphate pathway (module M00345, partly present)]
(1) D-Ribulose 5-phosphate + Formaldehyde <=> D-arabino-Hex-3-ulose 6-phosphate. Reaction R05338. No gene is listed for this step.
(2) D-arabino-Hex-3-ulose 6-phosphate <=> D-Fructose 6-phosphate. Reaction R05339. No gene is listed for this step.
(3) D-Fructose 6-phosphate <=> D-Fructose 1,6-bisphosphate. ATP + D-Fructose 6-phosphate <=> ADP + D-Fructose 1,6-bisphosphate (R00756, EC 2.7.1.11). Catalysed by 6-phosphofructokinase 1: EV46_11320, EV46_21445.
(4) D-Fructose 1,6-bisphosphate <=> D-Glyceraldehyde 3-phosphate. D-Fructose 1,6-bisphosphate <=> Glycerone phosphate + D-Glyceraldehyde 3-phosphate (R01068, EC 4.1.2.13). Catalysed by fructose-bisphosphate aldolase, class II: EV46_01810, EV46_01815, EV46_19180.

[Further reactions]
- N-Acetyl-L-citrulline => L-Citrulline. N-Acetyl-L-citrulline + H2O <=> Acetate + L-Citrulline (R09107, EC 3.5.1.16). Catalysed by acetylornithine deacetylase: EV46_00995.
- L-Threonine => 2-Oxobutanoate. L-Threonine <=> 2-Oxobutanoate + Ammonia (R00996, EC 4.3.1.19). Catalysed by threonine dehydratase: EV46_07935, EV46_21075.
- O-Phospho-L-homoserine => L-Threonine. O-Phospho-L-homoserine + H2O <=> L-Threonine + Orthophosphate (R01466, EC 4.2.3.1). Catalysed by threonine synthase: EV46_19070.
- Prephenate => L-Arogenate. Oxaloacetate + L-Arogenate <=> L-Aspartate + Prephenate (R01731, EC 2.6.1.57). Catalysed by aromatic-amino-acid transaminase: EV46_18220.
- L-Arogenate => L-Phenylalanine. L-Arogenate <=> L-Phenylalanine + H2O + CO2 (R00691, EC 4.2.1.51). Catalysed by chorismate mutase / prephenate dehydratase: pheA.
- L-Serine + L-Homocysteine => L-Cystathionine. L-Serine + L-Homocysteine <=> L-Cystathionine + H2O (R01290, EC 4.2.1.22). Catalysed by cystathionine beta-synthase: EV46_20470.
- D-Ribose 5-phosphate => 5-Phospho-alpha-D-ribose 1-diphosphate. ATP + D-Ribose 5-phosphate <=> AMP + 5-Phospho-alpha-D-ribose 1-diphosphate (R01049, EC 2.7.6.1). Catalysed by ribose-phosphate pyrophosphokinase: EV46_10470.
- L-Aspartate 4-semialdehyde => L-2,4-Diaminobutanoate. L-Glutamate + L-Aspartate 4-semialdehyde <=> 2-Oxoglutarate + L-2,4-Diaminobutanoate (R06977, EC 2.6.1.76). Catalysed by diaminobutyrate-2-oxoglutarate transaminase: EV46_10770.
- 3-Methyl-2-oxobutanoic acid => alpha-Isopropylmalate. alpha-Isopropylmalate + CoA <=> Acetyl-CoA + 3-Methyl-2-oxobutanoic acid + H2O (R01213, EC 2.3.3.13). Catalysed by 2-isopropylmalate synthase: EV46_18780.
- alpha-Isopropylmalate => (2R,3S)-3-Isopropylmalate. (2R,3S)-3-Isopropylmalate <=> alpha-Isopropylmalate (R10170, EC 4.2.1.33). Catalysed by 3-isopropylmalate/(R)-2-methylmalate dehydratase large subunit: EV46_18790; 3-isopropylmalate/(R)-2-methylmalate dehydratase small subunit: leuD.
- (2R,3S)-3-Isopropylmalate => 4-Methyl-2-oxopentanoate. (2R,3S)-3-Isopropylmalate + NAD+ <=> 4-Methyl-2-oxopentanoate + CO2 + NADH + H+ (R10052, EC 1.1.1.85). Catalysed by 3-isopropylmalate dehydrogenase: EV46_18785.
- L-Aspartate <=> Oxaloacetate. L-Aspartate + 2-Oxoglutarate <=> Oxaloacetate + L-Glutamate (R00355, EC 2.6.1.1). Catalysed by aspartate aminotransferase: EV46_22325; aspartate aminotransferase: EV46_12280.
- L-Aspartate => L-Asparagine. ATP + L-Aspartate + Ammonia <=> AMP + Diphosphate + L-Asparagine (R00483, EC 6.3.1.1). Catalysed by aspartate--ammonia ligase: EV46_00015.
- L-Aspartate => L-Asparagine. ATP + L-Aspartate + L-Glutamine + H2O <=> AMP + Diphosphate + L-Asparagine + L-Glutamate (R00578, EC 6.3.5.4). Catalysed by asparagine synthase (glutamine-hydrolysing): asnB (EV46_06690).
- L-Glutamate => L-Glutamine. ATP + L-Glutamate + Ammonia <=> ADP + Orthophosphate + L-Glutamine (R00253, EC 6.3.1.2). Catalysed by glutamine synthetase: glnA (EV46_00160).
- L-Glutamine => L-Glutamate. 2 L-Glutamate + NADP+ <=> L-Glutamine + 2-Oxoglutarate + NADPH + H+ (R00114, EC 1.4.1.13). Catalysed by glutamate synthase (NADPH) large chain: gltB (EV46_01695); glutamate synthase (NADPH) small chain: EV46_01690.
- Glycine <=> L-Serine. 5,10-Methylenetetrahydrofolate + Glycine + H2O <=> Tetrahydrofolate + L-Serine (R00945, EC 2.1.2.1). Catalysed by glycine hydroxymethyltransferase: EV46_16115, glyA (EV46_20130).
- L-Serine => Pyruvate. L-Serine <=> Pyruvate + Ammonia (R00220, EC 4.3.1.17, 4.3.1.19). Catalysed by L-serine dehydratase: EV46_11460, EV46_15635; threonine dehydratase: EV46_07935, EV46_21075.
- 2-Oxoglutarate <=> L-Glutamate. L-Alanine + 2-Oxoglutarate <=> Pyruvate + L-Glutamate (R00258, EC 2.6.1.2). Catalysed by alanine-synthesizing transaminase: EV46_14985.
- (S)-1-Pyrroline-5-carboxylate => L-Proline. L-Proline + NAD+ <=> (S)-1-Pyrroline-5-carboxylate + NADH + H+ (R01248, EC 1.5.1.2). Catalysed by pyrroline-5-carboxylate reductase: EV46_18010.
- O-Phospho-L-serine => L-Cysteine. O-Phospho-L-serine + Hydrogen sulfide <=> L-Cysteine + Orthophosphate (R07274, EC 2.5.1.47). Catalysed by cysteine synthase: EV46_04120, EV46_05825.
- O-Acetyl-L-serine => S-Sulfo-L-cysteine. O-Acetyl-L-serine + Thiosulfate <=> S-Sulfo-L-cysteine + Acetate (R03132, EC 2.5.1.144). Catalysed by S-sulfo-L-cysteine synthase (O-acetyl-L-serine-dependent): cysM (EV46_04080).
- L-Histidinol => L-Histidine. L-Histidinol + 2 NAD+ + H2O <=> L-Histidine + 2 NADH + 2 H+ (R01158, EC 1.1.1.23). Catalysed by histidinol dehydrogenase: hisD.
- L-Leucine <=> 4-Methyl-2-oxopentanoate. L-Leucine + 2-Oxoglutarate <=> 4-Methyl-2-oxopentanoate + L-Glutamate (R01090, EC 2.6.1.42). Catalysed by branched-chain amino acid aminotransferase: EV46_14690, EV46_21085.

[Modules complete in this genome]
- Valine/isoleucine biosynthesis, pyruvate => valine / 2-oxobutanoate => isoleucine (M00019)
- Serine biosynthesis, glycerate-3P => serine (M00020)
- Cysteine biosynthesis, serine => cysteine (M00021)
- Shikimate pathway, phosphoenolpyruvate + erythrose-4P => chorismate (M00022)
- Tryptophan biosynthesis, chorismate => tryptophan (M00023)
- Phenylalanine biosynthesis, chorismate => phenylpyruvate => phenylalanine (M00024)
- Tyrosine biosynthesis, chorismate => HPP => tyrosine (M00025)
- Histidine biosynthesis, PRPP => histidine (M00026)
- Ornithine biosynthesis, glutamate => ornithine (M00028)
- Citrate cycle, first carbon oxidation, oxaloacetate => 2-oxoglutarate (M00010)
- Glycolysis, core module involving three-carbon compounds (M00002)
- PRPP biosynthesis, ribose-5P => PRPP (M00005)
- Pentose phosphate pathway, non-oxidative phase, fructose-6P => ribose-5P (M00007)
- Proline biosynthesis, glutamate => proline (M00015)
- Lysine biosynthesis, succinyl-DAP pathway, aspartate => lysine (M00016)
- Methionine biosynthesis, aspartate => homoserine => methionine (M00017)
- Threonine biosynthesis, aspartate => homoserine => threonine (M00018)
- Isoleucine biosynthesis, threonine => 2-oxobutanoate => isoleucine (M00570)
- Leucine biosynthesis, 2-oxoisovalerate => 2-oxoisocaproate (M00432)
- Arginine biosynthesis, ornithine => arginine (M00844)
